One subsystem of SRR9219985.asm1 (Gibbons-Lab/2021_microbiome_course_data), a genome-scale metabolic model of an organism or community that the file does not name: 6 reactions and 4 genes.
The model file names no subsystems; reactions are grouped by the subsystem or pathway that their identifiers have in BiGG, VMH, KEGG or MetaCyc, so a group may be only a fragment of its pathway.

1. MECDPDH4E
   2-C-methyl-D-erythritol 2,4-cyclodiphosphate + Reduced ferredoxin + H+ <-> Oxidized ferredoxin + 1-hydroxy-2-methyl-2-(E)-butenyl 4-diphosphate + H2O  (cytosol)
   Genes: k141_260_12

2. 1-hydroxy-2-methyl-2-(E)-butenyl 4-diphosphate reductase (dmpp), EC 1.17.1.2
   1-hydroxy-2-methyl-2-(E)-butenyl 4-diphosphate + H+ + NADPH -> Dimethylallyl diphosphate + H2O + NADP+  (cytosol)
   Genes: k141_149_145
   MetaNetX MNXR97525

3. 1-hydroxy-2-methyl-2-(E)-butenyl 4-diphosphate reductase (ipdp), EC 1.17.1.2
   1-hydroxy-2-methyl-2-(E)-butenyl 4-diphosphate + H+ + NADPH -> H2O + Isopentenyl diphosphate + NADP+  (cytosol)
   Genes: k141_149_145
   MetaNetX MNXR100810

4. Geranylgeranyltranstransferase, EC 2.5.1.81
   Geranylgeranyl diphosphate + Isopentenyl diphosphate -> All trans Pentaprenyl diphosphate + Diphosphate  (cytosol)
   Genes: k141_169_113 or k141_48_74
   Rhea 25694, 25695; KEGG R07475; MetaNetX MNXR100137

5. Trans pentaprenyltranstransferase, EC 2.5.1.-
   Isopentenyl diphosphate + All trans Pentaprenyl diphosphate -> All trans Hexaprenyl diphosphate + Diphosphate  (cytosol)
   Genes: k141_169_113
   Rhea 22632, 22633; KEGG R05613; MetaNetX MNXR103150

6. 2C-methyl-D-erythritol 2,4 cyclodiphosphate dehydratase
   2-C-methyl-D-erythritol 2,4-cyclodiphosphate + NADPH -> 1-hydroxy-2-methyl-2-(E)-butenyl 4-diphosphate + H2O + NADP+  (cytosol)
   Genes: k141_260_12
   MetaNetX MNXR101451

Subsystem: Terpenoid backbone biosynthesis